Pathway: Terpenoid backbone biosynthesis - Streptococcus suis GZ1 (serotype 2)
KEGG pathway ssw00900
Organism: Streptococcus suis GZ1 (serotype 2) (Prokaryotes > Bacteria > Bacilli > Streptococcus)
Genes are placed on KEGG's reference pathway by orthology. The organism may not use every step.
Class: Metabolism > Metabolism of terpenoids and polyketides

Terpenoids, also known as isoprenoids, are a large class of natural products consisting of isoprene (C5) units. There are two biosynthetic pathways, the mevalonate pathway and the non-mevalonate pathway or the MEP/DOXP pathway, for the terpenoid building blocks: isopentenyl diphosphate (IPP) and dimethylallyl diphosphate (DMAPP). The action of prenyltransferases then generates higher-order building blocks: geranyl diphosphate (GPP), farsenyl diphosphate (FPP), and geranylgeranyl diphosphate (GGPP), which are the precursors of monoterpenoids (C10), sesquiterpenoids (C15), and diterpenoids (C20), respectively. Condensation of these building blocks gives rise to the precursors of sterols (C30) and carotenoids (C40). The MEP/DOXP pathway is absent in higher animals and fungi, but in green plants the MEP/DOXP and mevalonate pathways co-exist in separate cellular compartments. The MEP/DOXP pathway, operating in the plastids, is responsible for the formation of essential oil monoterpenes and linalyl acetate, some sesquiterpenes, diterpenes, and carotenoids and phytol. The mevalonate pathway, operating in the cytosol, gives rise to triterpenes, sterols, and most sesquiterpenes.

## C10-C20 isoprenoid biosynthesis, bacteria (module M00364, complete in this genome)
Step 1: Dimethylallyl diphosphate + Isopentenyl diphosphate => Geranyl diphosphate. Dimethylallyl diphosphate + Isopentenyl diphosphate <=> Diphosphate + Geranyl diphosphate (R01658, EC 2.5.1.1). Catalysed by geranylgeranyl diphosphate synthase, type II: SSGZ1_1485.
Step 2: Geranyl diphosphate + Isopentenyl diphosphate => trans,trans-Farnesyl diphosphate. Geranyl diphosphate + Isopentenyl diphosphate <=> Diphosphate + trans,trans-Farnesyl diphosphate (R02003, EC 2.5.1.10). Catalysed by geranylgeranyl diphosphate synthase, type II: SSGZ1_1485.
Step 3: trans,trans-Farnesyl diphosphate + Isopentenyl diphosphate => Geranylgeranyl diphosphate. trans,trans-Farnesyl diphosphate + Isopentenyl diphosphate <=> Diphosphate + Geranylgeranyl diphosphate (R02061, EC 2.5.1.29). Catalysed by geranylgeranyl diphosphate synthase, type II: SSGZ1_1485.

## C5 isoprenoid biosynthesis, mevalonate pathway (module M00095, partly present)
Step 1: Acetyl-CoA <=> Acetoacetyl-CoA. 2 Acetyl-CoA <=> CoA + Acetoacetyl-CoA (R00238, EC 2.3.1.9). Catalysed by acetyl-CoA C-acetyltransferase: SSGZ1_1472.
Step 2: Acetoacetyl-CoA + Acetyl-CoA => (S)-3-Hydroxy-3-methylglutaryl-CoA. (S)-3-Hydroxy-3-methylglutaryl-CoA + CoA <=> Acetyl-CoA + H2O + Acetoacetyl-CoA (R01978, EC 2.3.3.10). Catalysed by hydroxymethylglutaryl-CoA synthase: SSGZ1_1473.
Step 3: (S)-3-Hydroxy-3-methylglutaryl-CoA => (R)-Mevalonate. Reaction R02082. No gene is listed for this step.
Step 4: (R)-Mevalonate => (R)-5-Phosphomevalonate. ATP + (R)-Mevalonate <=> ADP + (R)-5-Phosphomevalonate (R02245, EC 2.7.1.36). Catalysed by mevalonate kinase: SSGZ1_0265.
Step 5: (R)-5-Phosphomevalonate => (R)-5-Diphosphomevalonate. ATP + (R)-5-Phosphomevalonate <=> ADP + (R)-5-Diphosphomevalonate (R03245, EC 2.7.4.2). Catalysed by phosphomevalonate kinase: SSGZ1_0267.
Step 6: (R)-5-Diphosphomevalonate => Isopentenyl diphosphate. ATP + (R)-5-Diphosphomevalonate <=> ADP + Orthophosphate + Isopentenyl diphosphate + CO2 (R01121, EC 4.1.1.33). Catalysed by diphosphomevalonate decarboxylase: SSGZ1_0266.
Step 7: Isopentenyl diphosphate <=> Dimethylallyl diphosphate (R01123, EC 5.3.3.2). Catalysed by isopentenyl-diphosphate Delta-isomerase: SSGZ1_0268.

## Further reactions
  (S)-3-Hydroxy-3-methylglutaryl-CoA <=> (R)-Mevalonate. (R)-Mevalonate + CoA + 2 NAD+ <=> (S)-3-Hydroxy-3-methylglutaryl-CoA + 2 NADH + 2 H+ (R02081, EC 1.1.1.88). Catalysed by hydroxymethylglutaryl-CoA reductase: SSGZ1_1474.
  trans,trans-Farnesyl diphosphate => di-trans,poly-cis-Undecaprenyl diphosphate. trans,trans-Farnesyl diphosphate + 8 Isopentenyl diphosphate <=> di-trans,poly-cis-Undecaprenyl diphosphate + 8 Diphosphate (R06447, EC 2.5.1.31). Catalysed by undecaprenyl diphosphate synthase: SSGZ1_1778.

## Compounds on the reference map, across all species
Pyruvate; Acetyl-CoA; D-Glyceraldehyde 3-phosphate; Isopentenyl diphosphate; Dimethylallyl diphosphate; Acetoacetyl-CoA; Geranyl diphosphate; Geranylgeranyl diphosphate; (S)-3-Hydroxy-3-methylglutaryl-CoA; (R)-Mevalonate; trans,trans-Farnesyl diphosphate; (R)-5-Phosphomevalonate; (2E,6E)-Farnesol; (R)-5-Diphosphomevalonate; all-trans-Hexaprenyl diphosphate; cis-1,4-Polyisoprene; 2-trans,6-trans-Farnesal; all-trans-Nonaprenyl diphosphate; all-trans-Octaprenyl diphosphate; all-trans-Heptaprenyl diphosphate; all-trans-Pentaprenyl diphosphate; Protein C-terminal S-farnesyl-L-cysteine; di-trans,poly-cis-Undecaprenyl diphosphate; Protein C-terminal S-farnesyl-L-cysteine methyl ester; Phytyl diphosphate; ditrans,polycis-Polyprenyl diphosphate; Polyprenol; 2-C-Methyl-D-erythritol 4-phosphate; 4-(Cytidine 5'-diphospho)-2-C-methyl-D-erythritol; 2-Phospho-4-(cytidine 5'-diphospho)-2-C-methyl-D-erythritol; 1-Deoxy-D-xylulose 5-phosphate; 2-C-Methyl-D-erythritol 2,4-cyclodiphosphate; 1-Hydroxy-2-methyl-2-butenyl 4-diphosphate; Isoprene; 2-cis,6-trans-Farnesyl diphosphate; all-trans-Decaprenyl diphosphate; trans,octacis-Decaprenyl diphosphate; Farnesylcysteine; 2-cis,6-cis-Farnesyl diphosphate; tritrans,heptacis-Undecaprenyl diphosphate; trans,polycis-Polyprenyl diphosphate; S-Farnesyl protein; trans,trans-Farnesyl phosphate; Isopentenyl phosphate; (R)-Mevalonate 3-phosphate; (R)-Mevalonate 3,5-bisphosphate; trans-Anhydromevalonate 5-phosphate

## Modules complete in this genome
  C10-C20 isoprenoid biosynthesis, bacteria (M00364)

## Related pathways
  Glycolysis / Gluconeogenesis; Ubiquinone and other terpenoid-quinone biosynthesis; Cysteine and methionine metabolism
